Aminosugar metabolism in Lactobacillus johnsonii NCC 533
Subsystem of AGORA 1.03 Lactobacillus johnsonii NCC 533, a genome-scale metabolic model of Lactobacillus johnsonii NCC 533. It holds 12 reactions and 12 genes.

1. UDP-N-Acetylglucosamine Diphosphorylase (UAGDP), EC 2.7.7.23
   N-Acetyl-D-glucosamine 1-phosphate + proton + UTP → Diphosphate + UDP-N-acetyl-alpha-D-glucosamine(2-)  (cytosol)
   Genes: 257314.11.peg.221

2. UDP-N-acetylglucosamine 2-epimerase (UAG2E), EC 5.1.3.14
   UDP-N-acetyl-alpha-D-glucosamine(2-) ⇌ UDP-N-acetyl-D-mannosamine  (cytosol)
   Genes: 257314.11.peg.1437

3. beta-1,4-N-acetylmannosaminyltransferase (UACMAMAT)
   UDP-N-acetyl-D-mannosamine + Undecaprenyl diphospho N-acetyl-glucosamine ⇌ N-Acetyl-beta-D-mannosaminyl-1,4-N-acetyl-D- glucosaminyldiphosphoundecaprenol + proton + UDP  (cytosol)
   Genes: 257314.11.peg.1579

4. UDP-N-acetyl-D-glucosamine 2-epimerase (Hydrolysis) (UAG2EMA), EC 3.2.1.183, 5.1.3.14, 5.1.3.7
   Water + UDP-N-acetyl-alpha-D-glucosamine(2-) ⇌ N-acetyl-D-mannosamine + proton + UDP  (cytosol)
   Genes: 257314.11.peg.1437

5. N-Acetyl-D-Mannosamine Kinase (AMANK), EC 2.7.1.60
   N-acetyl-D-mannosamine + ATP → N-acetyl-D-mannosamine 6-phosphate(2-) + ADP + proton  (cytosol)
   Genes: 257314.11.peg.208

6. N-acetylmannosamine 6-phosphate epimerase (AMANAPEr), EC 5.1.3.9
   N-acetyl-D-mannosamine 6-phosphate(2-) ⇌ N-acetyl-D-glucosamine 6-phosphate(2-)  (cytosol)
   Genes: 257314.11.peg.1698

7. N-Acetylglucosamine-6-Phosphate Deacetylase (AGDC), EC 3.5.1.25
   N-acetyl-D-glucosamine 6-phosphate(2-) + Water → acetate + D-Glucosamine 6-phosphate  (cytosol)
   Genes: 257314.11.peg.128

8. Glucosamine-6-Phosphate Deaminase (G6PDA), EC 3.5.99.6
   D-Glucosamine 6-phosphate + Water → D-Fructose 6-phosphate + Ammonium  (cytosol)
   Genes: 257314.11.peg.1864

9. Glutamine-Fructose-6-Phosphate Transaminase (GF6PTA), EC 2.6.1.16
   D-Fructose 6-phosphate + L-glutamine → D-Glucosamine 6-phosphate + L-glutamate(1-)  (cytosol)
   Genes: 257314.11.peg.1419

10. UDP-N-Acetylglucosamine 4-Epimerase (UAG4E), EC 5.1.3.2, 5.1.3.7
   UDP-N-acetyl-alpha-D-glucosamine(2-) ⇌ UDP-N-acetyl-D-galactosamine(2-)  (cytosol)
   Genes: 257314.11.peg.1604 or 257314.11.peg.717

11. UDP-N-acetylglucosamine 1-carboxyvinyltransferase (EC 2.5.1.7) (UAGCVT_r)
   Phosphoenolpyruvate + UDP-N-acetyl-alpha-D-glucosamine(2-) ⇌ hydrogenphosphate + UDP-N-acetyl-3-O-(1-carboxyvinyl)-D-glucosamine  (cytosol)
   Genes: 257314.11.peg.237

12. UDPgalactopyranose mutase (UDPGALM), EC 5.4.99.9
   UDP-D-galactose(2-) → UDP-D-galacto-1,4-furanose  (cytosol)
   Genes: 257314.11.peg.900

Genes: 257314.11.peg.128, 257314.11.peg.1698, 257314.11.peg.208, 257314.11.peg.1864, 257314.11.peg.1419, 257314.11.peg.1579, 257314.11.peg.1437, 257314.11.peg.1604, 257314.11.peg.717, 257314.11.peg.237, 257314.11.peg.221, 257314.11.peg.900